Cardiolipin Biosynthesis CL(22:5(4Z,7Z,10Z,13Z,16Z)/22:5(7Z,10Z,13Z,16Z,19Z)/20:5(5Z,8Z,11Z,14Z,17Z)/20:5(5Z,8Z,11Z,14Z,17Z)) (SMP0255316)

Organism: Homo sapiens
Category: Metabolite Pathway / Metabolic

Description:
Cardiolipin (CL) is an important component of the inner mitochondrial membrane where it constitutes about 20% of the total lipid composition. It is essential for the optimal function of numerous enzymes that are involved in mitochondrial energy metabolism (Wikipedia). Cardiolipin biosynthesis occurs mainly in the mitochondria, but there also exists an alternative synthesis route for CDP-diacylglycerol that takes place in the endoplasmic reticulum. This second route may supplement this pathway. All membrane-localized enzymes are coloured dark green in the image. First, dihydroxyacetone phosphate (or glycerone phosphate) from glycolysis is used by the cytosolic enzyme glycerol-3-phosphate dehydrogenase [NAD(+)] to synthesize sn-glycerol 3-phosphate. Second, the mitochondrial outer membrane enzyme glycerol-3-phosphate acyltransferase esterifies an acyl-group to the sn-1 position of sn-glycerol 3-phosphate to form 1-acyl-sn-glycerol 3-phosphate (lysophosphatidic acid or LPA). Third, the enzyme 1-acyl-sn-glycerol-3-phosphate acyltransferase converts LPA into phosphatidic acid (PA or 1,2-diacyl-sn-glycerol 3-phosphate) by esterifying an acyl-group to the sn-2 position of the glycerol backbone. PA is then transferred to the inner mitochondrial membrane to continue cardiolipin synthesis. Fourth, magnesium-dependent phosphatidate cytidylyltransferase catalyzes the conversion of PA into CDP-diacylglycerol. Fifth, CDP-diacylglycerol--glycerol-3-phosphate 3-phosphatidyltransferase synthesizes phosphatidylglycerophosphate (PGP). Sixth, phosphatidylglycerophosphatase and protein-tyrosine phosphatase dephosphorylates PGP to form phosphatidylglycerol (PG). Last, cardiolipin synthase catalyzes the synthesis of cardiolipin by transferring a phosphatidyl group from a second CDP-diacylglycerol to PG. It requires a divalent metal cation cofactor.

Reactions among these elements:
1. Dihydroxyacetone phosphate + NADH => Glycerol 3-phosphate + NAD; catalysed by Glycerol-3-phosphate dehydrogenase [NAD(+)], cytoplasmic (GPD1)
2. Osbondoyl-CoA + Glycerol 3-phosphate => Coenzyme A + LysoPA(22:5(4Z,7Z,10Z,13Z,16Z)/0:0); catalysed by Glycerol-3-phosphate acyltransferase (GPAM)
3. LysoPA(22:5(4Z,7Z,10Z,13Z,16Z)/0:0) + Clupanodonoyl-CoA => PA(22:5(4Z,7Z,10Z,13Z,16Z)/22:5(7Z,10Z,13Z,16Z,19Z)) + Coenzyme A; catalysed by 1-Acyl-sn-glycerol-3-phosphate acyltransferase epsilon (AGPAT5)
4. Cytidine triphosphate + PA(22:5(4Z,7Z,10Z,13Z,16Z)/22:5(7Z,10Z,13Z,16Z,19Z)) => Pyrophosphate + CDP-DG(22:5(4Z,7Z,10Z,13Z,16Z)/22:5(7Z,10Z,13Z,16Z,19Z)); catalysed by Phosphatidate cytidylyltransferase 2 (CDS2)
5. CDP-DG(22:5(4Z,7Z,10Z,13Z,16Z)/22:5(7Z,10Z,13Z,16Z,19Z)) + Glycerol 3-phosphate => PGP(22:5(4Z,7Z,10Z,13Z,16Z)/22:5(7Z,10Z,13Z,16Z,19Z)) + Cytidine monophosphate; catalysed by CDP-diacylglycerol--glycerol-3-phosphate 3-phosphatidyltransferase, mitochondrial (PGS1)

Proteins:
Glycerol-3-phosphate dehydrogenase [NAD(+)], cytoplasmic (GPD1, P21695); 1-Acyl-sn-glycerol-3-phosphate acyltransferase epsilon (AGPAT5, Q9NUQ2); Phosphatidate cytidylyltransferase 2 (CDS2, O95674); CDP-diacylglycerol--glycerol-3-phosphate 3-phosphatidyltransferase, mitochondrial (PGS1, Q32NB8); Phosphatidylglycerophosphatase and protein-tyrosine phosphatase 1 (PTPMT1, Q8WUK0); Cardiolipin synthase (CRLS1, Q9UJA2); Glycerol-3-phosphate acyltransferase

Genes in the diagram:
GPAM

Metabolites:
CDP-DG(20:5(5Z,8Z,11Z,14Z,17Z)/20:5(5Z,8Z,11Z,14Z,17Z)); CDP-DG(22:5(4Z,7Z,10Z,13Z,16Z)/22:5(7Z,10Z,13Z,16Z,19Z)); Clupanodonoyl-CoA; Coenzyme A; Cytidine monophosphate; Cytidine triphosphate; Dihydroxyacetone phosphate; Glycerol 3-phosphate; Hydrogen Ion; LysoPA(22:5(4Z,7Z,10Z,13Z,16Z)/0:0); NAD; NADH; Osbondoyl-CoA; PA(22:5(4Z,7Z,10Z,13Z,16Z)/22:5(7Z,10Z,13Z,16Z,19Z)); PG(16:0/16:0); PGP(22:5(4Z,7Z,10Z,13Z,16Z)/22:5(7Z,10Z,13Z,16Z,19Z)); Phosphate; Pyrophosphate; Water

References:
PMID 16678169, PMID 21173190, PMID 22409430, PMID 16460752, PMID 24549054, PMID 7772607, PMID 14702039, PMID 17974005